One subsystem of AGORA 1.03 Rhodococcus erythropolis PR4, a genome-scale metabolic model of Rhodococcus erythropolis PR4: 4 reactions and 3 genes.

1. Adenine Phosphoribosyltransferase, EC 2.4.2.7, 2.4.2.8
   Adenine + 5-Phospho-alpha-D-ribose 1-diphosphate -> AMP + Diphosphate  (cytosol)
   Genes: g.461.peg.2902

2. Guanine Phosphoribosyltransferase, EC 2.4.2.22, 2.4.2.7, 2.4.2.8
   Guanine + 5-Phospho-alpha-D-ribose 1-diphosphate -> GMP + Diphosphate  (cytosol)
   Genes: g.461.peg.979

3. Hypoxanthine Phosphoribosyltransferase (Hypoxanthine), EC 2.4.2.8
   Hypoxanthine + 5-Phospho-alpha-D-ribose 1-diphosphate -> IMP + Diphosphate  (cytosol)
   Genes: g.461.peg.979

4. uracil phosphoribosyltransferase, EC 2.4.2.9
   5-Phospho-alpha-D-ribose 1-diphosphate + uracil -> Diphosphate + UMP  (cytosol)
   Genes: g.461.peg.2484 and g.461.peg.2484

Genes: g.461.peg.2902, g.461.peg.979, g.461.peg.2484

Subsystem: Nucleotide salvage pathway